Phenylobacterium-zucineum (paromita98/RECONSTRUCTION-OF-GENOME-SCALE-METABOLIC-MODEL): 1,3-propanediol biosynthesis (engineered)
Organism: Phenylobacterium zucineum
28 reactions and 4 genes.

reaction | equation | compartment | EC | gene rule | PMID
rxn00216_c0: ATP:D-glucose 6-phosphotransferase | D-Glucose + ATP → H+ + ADP + D-glucose-6-phosphate | cytosol | 2.7.1.1, 2.7.1.2 | NC_011144_1_3685032_3684079 | -
rxn00558_c0: D-glucose-6-phosphate aldose-ketose-isomerase | D-glucose-6-phosphate ⇌ D-fructose-6-phosphate | cytosol | 5.3.1.9 | NC_011144_1_327103_328590 | -
rxn00545_c0: ATP:D-fructose-6-phosphate 1-phosphotransferase | ATP + D-fructose-6-phosphate → H+ + ADP + D-fructose-1,6-bisphosphate | cytosol | 2.7.1.11 | NC_011144_1_460268_459360 | -
rxn00786_c0: D-fructose-1,6-bisphosphate D-glyceraldehyde-3-phosphate-lyase (glycerone-phosphate-forming) | D-fructose-1,6-bisphosphate ⇌ Glycerone-phosphate + Glyceraldehyde3-phosphate | cytosol | 4.1.2.13, 4.1.2.7 | - | -
rxn00611_c0: sn-Glycerol-3-phosphate:NAD+ 2-oxidoreductase | H+ + NADH + Glycerone-phosphate → NAD + Glycerol-3-phosphate | cytosol | 1.1.1.94 | NC_011144_1_3856386_3857354 | -
rxn01334_c0: Sedoheptulose 1,7-bisphosphate D-glyceraldehyde-3-phosphate-lyase | Sedoheptulose 1,7-bisphosphate ⇌ Glycerone-phosphate + D-Erythrose4-phosphate | cytosol | 4.1.2.13, 4.1.2.7 | - | -
rxn01870_c0: D-Fructose 1-phosphate D-glyceraldehyde-3-phosphate-lyase | D-fructose-1-phosphate ⇌ Glycerone-phosphate + D-Glyceraldehyde | cytosol | 4.1.2.13, 4.1.2.7 | - | -
rxn15116_c0: beta-D-fructose-1,6-bisphosphate D-glyceraldehyde-3-phosphate-lyase (glycerone-phosphate-forming) | 1,6-di-O-phosphonato-beta-D-fructofuranose ⇌ Glycerone-phosphate + Glyceraldehyde3-phosphate | cytosol | 4.1.2.13, 4.1.2.7 | - | -
rxn00554_c0: CTP:D-fructose-6-phosphate 1-phosphotransferase | CTP + D-fructose-6-phosphate → H+ + CDP + D-fructose-1,6-bisphosphate | cytosol | 2.7.1.11 | NC_011144_1_460268_459360 | -
rxn00556_c0: UTP:D-fructose-6-phosphate 1-phosphotransferase | UTP + D-fructose-6-phosphate → H+ + UDP + D-fructose-1,6-bisphosphate | cytosol | 2.7.1.11 | NC_011144_1_460268_459360 | -
rxn00557_c0: ITP:D-fructose-6-phosphate 1-phosphotransferase | ITP + D-fructose-6-phosphate → H+ + IDP + D-fructose-1,6-bisphosphate | cytosol | 2.7.1.11 | NC_011144_1_460268_459360 | -
rxn02380_c0: beta-D-Glucose 6-phosphate ketol-isomerase | beta-D-Glucose 6-phosphate ⇌ D-fructose-6-phosphate | cytosol | 5.3.1.9 | NC_011144_1_327103_328590 | -
rxn01977_c0: alpha-D-Glucose 6-phosphate ketol-isomerase | D-glucose-6-phosphate ⇌ beta-D-Glucose 6-phosphate | cytosol | 5.3.1.9 | NC_011144_1_327103_328590 | -
rxn01169_c0: ATP:beta-D-glucose 6-phosphotransferase | beta-D-Glucose + ATP → H+ + ADP + beta-D-Glucose 6-phosphate | cytosol | 2.7.1.1, 2.7.1.2 | NC_011144_1_3685032_3684079 | -
rxn01343_c0: ATP:Sedoheptulose 7-phosphate 1-phosphotransferase | ATP + Sedoheptulose7-phosphate → H+ + ADP + Sedoheptulose 1,7-bisphosphate | cytosol | 2.7.1.11 | NC_011144_1_460268_459360 | -
rxn01346_c0: CTP:Sedoheptulose 7-phosphate 1-phosphotransferase | CTP + Sedoheptulose7-phosphate → H+ + CDP + Sedoheptulose 1,7-bisphosphate | cytosol | 2.7.1.11 | NC_011144_1_460268_459360 | -
rxn01347_c0: UTP:Sedoheptulose 7-phosphate 1-phosphotransferase | UTP + Sedoheptulose7-phosphate → H+ + UDP + Sedoheptulose 1,7-bisphosphate | cytosol | 2.7.1.11 | NC_011144_1_460268_459360 | -
rxn01348_c0: ITP:Sedoheptulose 7-phosphate 1-phosphotransferase | ITP + Sedoheptulose7-phosphate → H+ + IDP + Sedoheptulose 1,7-bisphosphate | cytosol | 2.7.1.11 | NC_011144_1_460268_459360 | -
rxn02314_c0: ATP:D-tagatose-6-phosphate 1-phosphotransferase | ATP + D-Tagatose 6-phosphate → H+ + ADP + D-Tagatose 1,6-biphosphate | cytosol | 2.7.1.11 | NC_011144_1_460268_459360 | -
rxn02315_c0: CTP:D-Tagatose 6-phosphate 1-phosphotransferase | CTP + D-Tagatose 6-phosphate → H+ + CDP + D-Tagatose 1,6-biphosphate | cytosol | 2.7.1.11 | NC_011144_1_460268_459360 | -
rxn02316_c0: UTP:D-Tagatose 6-phosphate 1-phosphotransferase | UTP + D-Tagatose 6-phosphate → H+ + UDP + D-Tagatose 1,6-biphosphate | cytosol | 2.7.1.11 | NC_011144_1_460268_459360 | -
rxn02317_c0: ITP:D-Tagatose 6-phosphate 1-phosphotransferase | ITP + D-Tagatose 6-phosphate → H+ + IDP + D-Tagatose 1,6-biphosphate | cytosol | 2.7.1.11 | NC_011144_1_460268_459360 | -
rxn15249_c0: ATP:alpha-D-glucose 6-phosphotransferase | ATP + ALPHA-D-GLUCOSE → H+ + ADP + 6-O-phosphonato-alpha-D-glucopyranose | cytosol | 2.7.1.1, 2.7.1.2 | NC_011144_1_3685032_3684079 | -
rxn15364_c0: alpha-D-Glucose 6-phosphate ketol-isomerase | 6-O-phosphonato-alpha-D-glucopyranose ⇌ 6-O-phosphonato-beta-D-fructofuranose | cytosol | 5.3.1.9 | NC_011144_1_327103_328590 | -
rxn15063_c0: CTP:D-fructose-6-phosphate 1-phosphotransferase | CTP + 6-O-phosphonato-beta-D-fructofuranose → H+ + CDP + 1,6-di-O-phosphonato-beta-D-fructofuranose | cytosol | 2.7.1.11 | NC_011144_1_460268_459360 | -
rxn15065_c0: UTP:D-fructose-6-phosphate 1-phosphotransferase | UTP + 6-O-phosphonato-beta-D-fructofuranose → H+ + UDP + 1,6-di-O-phosphonato-beta-D-fructofuranose | cytosol | 2.7.1.11 | NC_011144_1_460268_459360 | -
rxn15066_c0: ITP:D-fructose-6-phosphate 1-phosphotransferase | ITP + 6-O-phosphonato-beta-D-fructofuranose → H+ + IDP + 1,6-di-O-phosphonato-beta-D-fructofuranose | cytosol | 2.7.1.11 | NC_011144_1_460268_459360 | -
rxn15493_c0: ATP:D-fructose-6-phosphate 1-phosphotransferase | ATP + 6-O-phosphonato-beta-D-fructofuranose → H+ + ADP + 1,6-di-O-phosphonato-beta-D-fructofuranose | cytosol | 2.7.1.11 | NC_011144_1_460268_459360 | -

Genes: NC_011144_1_3685032_3684079, NC_011144_1_460268_459360, NC_011144_1_327103_328590, NC_011144_1_3856386_3857354